One subsystem of agita_genomic (mishakula-group/Dechloromonas_agitata_GSM), a genome-scale metabolic model of an organism or community that the file does not name: 4 reactions and 1 gene.

1. L-Glutamine amidohydrolase, EC 3.5.1.38, 3.5.1.2
   H2O-c0 + L-Glutamine-c0 → NH3-c0 + L-Glutamate-c0  (cytosol)
   Genes: NZ_KI912532_1_1779563_1780186

2. L-Asparagine amidohydrolase, EC 3.5.1.38, 3.5.1.2
   H2O-c0 + L-Asparagine-c0 → NH3-c0 + L-Aspartate-c0  (cytosol)
   Genes: NZ_KI912532_1_1779563_1780186

3. L-Aspartate ammonia-lyase, EC 3.5.1.38, 3.5.1.2
   L-Aspartate-c0 → NH3-c0 + Fumarate-c0  (cytosol)
   Genes: NZ_KI912532_1_1779563_1780186

4. D-Glutamine amidohydrolase, EC 3.5.1.38, 3.5.1.2
   H2O-c0 + D-Glutamine → NH3-c0 + D-Glutamate-c0  (cytosol)
   Genes: NZ_KI912532_1_1779563_1780186

Subsystem: L-asparagine degradation I